AGORA2 Enterococcus pallens DSM 15690: genome-scale metabolic model of Enterococcus pallens DSM 15690 (version 2.01)
AGORA2 reconstructs the metabolism of human-associated microbes: drafts from KBase/ModelSEED refined with the DEMETER pipeline (Heinken et al. 2023, PMID 36658342).

The model has 1219 reactions, 1076 metabolites and 1200 genes. Metabolites by compartment: cytosol 940, extracellular space 136.

Subsystems (reactions, genes):
- Glycerophospholipid metabolism: 155, 27
- Transport, extracellular: 150, 329
- Exchange/demand reaction: 146, 118
- Fatty acid synthesis: 90, 16
- Cell wall biosynthesis: 64, 31
- Nucleotide interconversion: 61, 36
- Glycolysis/gluconeogenesis: 33, 100
- Arginine and proline metabolism: 26, 50
- Pentose phosphate pathway: 26, 68
- Pyrimidine synthesis: 23, 18
- Valine, leucine, and isoleucine metabolism: 22, 13
- Folate metabolism: 20, 13
- Methionine and cysteine metabolism: 19, 21
- Pyruvate metabolism: 19, 54
- Starch and sucrose metabolism: 19, 30
- Peptide metabolism: 18, 5
- Glycine, serine, alanine, and threonine metabolism: 18, 32
- Ubiquinone and other terpenoid-quinone biosynthesis: 15, 3
- Aminosugar metabolism: 13, 16
- Pyrimidine catabolism: 13, 7
- Purine catabolism: 12, 13
- Citric acid cycle: 12, 10
- Histidine metabolism: 12, 14
- Purine synthesis: 11, 13
- Terpenoid backbone biosynthesis: 11, 4
- NAD metabolism: 11, 11
- Vitamin B12 metabolism: 10, 2
- Fructose and mannose metabolism: 10, 38
- Galactose metabolism: 9, 24
- Reactions with no subsystem: 9, 9
- Phenylalanine metabolism: 9, 12
- Glyoxylate and dicarboxylate metabolism: 9, 12
- Butanoate metabolism: 8, 14
- CoA synthesis: 8, 8
- Alanine and aspartate metabolism: 8, 15
- Tryptophan metabolism: 8, 8
- Thiamine metabolism: 7, 9
- Pentose and glucuronate interconversions: 6, 12
- Urea cycle: 6, 6
- Glutamate metabolism: 6, 9
- Vitamin B6 metabolism: 5, 5
- Lysine metabolism: 5, 5
- Cholesterol metabolism: 5, 4
- Squalene and cholesterol synthesis: 5, 5
- Vitamin B2 metabolism: 5, 7
- Plant polysaccharide degradation: 5, 10
- Nucleotide salvage pathway: 4, 4
- Glutathione metabolism: 4, 7
- Inositol phosphate metabolism: 4, 7
- Unassigned: 4, 12
- Beta-alanine metabolism: 3, 3
- Fatty acid oxidation: 3, 5
- Heme synthesis: 3, 3
- Tetrahydrobiopterin metabolism: 3, 2
- Propanoate metabolism: 3, 10
- Tyrosine metabolism: 3, 9
- ROS detoxification: 3, 3
- Benzoate degradation: 2, 2
- Nucleotide sugar metabolism: 2, 3
- Others: 2, 2
- Methane metabolism: 1, 5
- Phosphonate and phosphinate metabolism: 1, 1
- Ascorbate and aldarate metabolism: 1, 1
- Biotin metabolism: 1, 3
- Aminobenzoate degradation: 1, 1
- tRNA Charging: 1, 1
- Miscellaneous: 1, 0
- Aminophosphonate metabolism: 1, 1
- Oxidative phosphorylation: 1, 2
- Lipoate metabolism: 1, 1
- Selenoamino acid metabolism: 1, 1
- Naphthalene degradation: 1, 1
- Lipopolysaccharide biosynthesis: 1, 1
- Sulfur metabolism: 1, 3